One subsystem of B3R18 (sirno/niche_expansion_data), a genome-scale metabolic model of an organism or community that the file does not name: 11 reactions and 6 genes.
The model file names no subsystems; reactions are grouped by the subsystem or pathway that their identifiers have in BiGG, VMH, KEGG or MetaCyc, so a group may be only a fragment of its pathway.

reaction | equation | compartment | EC | gene rule | PMID
Murein D,D-carboxypeptidase (murein5p3p) (periplasm) | H2O + Two linked disacharide pentapeptide and tripeptide murein units (uncrosslinked, middle of chain) => D-Alanine + Two linked disacharide tetrapeptide and tripeptide murein units (uncrosslinked, middle of chain) | periplasm | 3.4.16.4 | SEED_fig_6666666_289155_peg_2785 | -
Murein polymerizing transglycosylase | 2 Undecaprenyl-diphospho-N-acetylmuramoyl-(N-acetylglucosamine)-L-ala-D-glu-meso-2,6-diaminopimeloyl-D-ala-D-ala [cytosol] => 2 H+ [cytosol] + 2 Undecaprenyl diphosphate [cytosol] + Two linked disacharide pentapeptide murein units (uncrosslinked, middle of chain) [periplasm] | several | - | SEED_fig_6666666_289155_peg_1201 or SEED_fig_6666666_289155_peg_2275 or SEED_fig_6666666_289155_peg_3440 or SEED_fig_6666666_289155_peg_844 | -
Murein crosslinking transpeptidase 1A:(A2pm->D-ala) (periplasm) | Two linked disacharide pentapeptide murein units (uncrosslinked, middle of chain) => D-Alanine + Two disacharide linked murein units, pentapeptide crosslinked tetrapeptide (A2pm->D-ala) (middle of chain) | periplasm | - | SEED_fig_6666666_289155_peg_1484 | -
Murein D,D-carboxypeptidase (murein5px4p) (periplasm) | H2O + Two disacharide linked murein units, pentapeptide crosslinked tetrapeptide (A2pm->D-ala) (middle of chain) => D-Alanine + Two disacharide linked murein units, tetrapeptide corsslinked tetrapeptide (A2pm->D-ala) (middle of chain) | periplasm | 3.4.16.4 | SEED_fig_6666666_289155_peg_2785 | -
Murein crosslinking transpeptidase 1B:(A2pm->A2pm) (periplasm) | Two linked disacharide pentapeptide murein units (uncrosslinked, middle of chain) => D-Alanyl-D-alanine + Two disacharide linked murein units, pentapeptide corsslinked tripeptide (A2pm->A2pm) (middle of chain) | periplasm | - | SEED_fig_6666666_289155_peg_1484 | -
Murein L,D-carboxypeptidase (murein5px3p) (periplasm) | H2O + Two disacharide linked murein units, pentapeptide corsslinked tripeptide (A2pm->A2pm) (middle of chain) => D-Alanyl-D-alanine + Two disacharide linked murein units, tripeptide crosslinked tripeptide (A2pm->A2pm) (middle of chain) | periplasm | 3.4.17.13 | - | -
Murein D,D-carboxypeptidase (murein5p5p) (periplasm) | H2O + Two linked disacharide pentapeptide murein units (uncrosslinked, middle of chain) => D-Alanine + Two linked disacharide pentapeptide and tetrapeptide murein units (uncrosslinked, middle of chain) | periplasm | 3.4.16.4 | SEED_fig_6666666_289155_peg_2785 | -
Murein D,D-carboxypeptidase (murein5p4p) (periplasm) | H2O + Two linked disacharide pentapeptide and tetrapeptide murein units (uncrosslinked, middle of chain) => D-Alanine + Two linked disacharide tetrapeptide murein units (uncrosslinked, middle of chain) | periplasm | 3.4.16.4 | SEED_fig_6666666_289155_peg_2785 | -
Murein polymerizing transglycosylase 2 (three linked units) | Undecaprenyl-diphospho-N-acetylmuramoyl-(N-acetylglucosamine)-L-ala-D-glu-meso-2,6-diaminopimeloyl-D-ala-D-ala [cytosol] + Two linked disacharide pentapeptide murein units (uncrosslinked, middle of chain) [periplasm] => H+ [cytosol] + Undecaprenyl diphosphate [cytosol] + Three linked disacharide pentapeptide murein units (uncrosslinked, middle of chain) [periplasm] | several | - | SEED_fig_6666666_289155_peg_1201 or SEED_fig_6666666_289155_peg_2275 | -
Murein crosslinking transpeptidase 1A:(A2pm->D-ala) (periplasm) | Three linked disacharide pentapeptide murein units (uncrosslinked, middle of chain) => 2 D-Alanine + Three disacharide linked murein units (pentapeptide crosslinked tetrapeptide (A2pm->D-ala) tetrapeptide corsslinked tetrapeptide (A2pm->D-ala)) (middle of chain) | periplasm | - | SEED_fig_6666666_289155_peg_1484 | -
Murein D,D-carboxypeptidase (murein5px4px4p) (periplasm) | H2O + Three disacharide linked murein units (pentapeptide crosslinked tetrapeptide (A2pm->D-ala) tetrapeptide corsslinked tetrapeptide (A2pm->D-ala)) (middle of chain) => D-Alanine + Three disacharide linked murein units (tetrapeptide crosslinked tetrapeptide (A2pm->D-ala) & tetrapeptide corsslinked tetrapeptide (A2pm->D-ala)) (middle of chain) | periplasm | 3.4.16.4 | SEED_fig_6666666_289155_peg_2785 | -

Subsystem: Murein Biosynthesis